iMM1415 (ImNotaGit/MTA): Transport, Extracellular (part 3 of 3)
Organism: Mus musculus
516 reactions and 167 genes.

reaction | equation | compartment | EC | gene rule | PMID
Mannose transport (uniport) | D-Mannose [extracellular space] <=> D-Mannose [cytosol] | several | - | Slc2a1 or Slc2a3 or Slc2a2 | -
D-mannose transport via sodium cotransport | D-Mannose [extracellular space] + Sodium [extracellular space] <=> D-Mannose [cytosol] + Sodium [cytosol] | several | - | Slc5a9 | -
Methanol diffusion | Methanol [extracellular space] <=> Methanol [cytosol] | several | - | - | -
Metanephrine secretion via secretory vesicle (ATP driven) | 2 ATP C10H12N5O13P3 [cytosol] + 2 H2O [cytosol] + 3 Metanephrine [cytosol] => 2 ADP C10H12N5O10P2 [cytosol] + 2 H+ [cytosol] + 2 Phosphate [cytosol] + 3 Metanephrine [extracellular space] | several | - | - | -
3-mercaptolactate-cysteine disulfide transport, extracellular | 3-mercaptolactate-cysteine disulfide [cytosol] => 3-mercaptolactate-cysteine disulfide [extracellular space] | several | - | - | -
L-methionine transport in via sodium symport | L-Methionine [extracellular space] + Sodium [extracellular space] => L-Methionine [cytosol] + Sodium [cytosol] | several | - | Slc38a1 or Slc6a14 or Slc38a2 or Slc22a5 | -
L-methionine transport via diffusion (extracellular to cytosol) | L-Methionine [extracellular space] <=> L-Methionine [cytosol] | several | - | Slc43a1 or Slc43a2 | -
Methylglyoxal transport (cytosol to extracellular) | Methylglyoxal [cytosol] => Methylglyoxal [extracellular space] | several | - | - | -
N2m2nmasn transport, Golgi to extracellular | N-Acetyl-beta-D-glucosaminyl-1,2-alpha-D-mannosyl-1,3-(N-acetyl-beta-D-glucosaminyl-1,2-alpha-D-mannosyl-1,6)-(N-acetyl-beta-D-glucosaminyl-1,4)-beta-D-mannosyl-1,4-N-acetyl-beta-D-glucosaminyl-R [Golgi apparatus] => N-Acetyl-beta-D-glucosaminyl-1,2-alpha-D-mannosyl-1,3-(N-acetyl-beta-D-glucosaminyl-1,2-alpha-D-mannosyl-1,6)-(N-acetyl-beta-D-glucosaminyl-1,4)-beta-D-mannosyl-1,4-N-acetyl-beta-D-glucosaminyl-R [extracellular space] | several | - | - | -
Nicotinic acid transport | Nicotinate [extracellular space] => Nicotinate [cytosol] | several | - | - | -
Sodium transport (uniport) | Sodium [extracellular space] <=> Sodium [cytosol] | several | - | Slc5a3 or Slc5a1 or Slc5a5 | -
Sodium proton antiporter  HNA is 11 | Sodium [cytosol] + H+ [extracellular space] <=> H+ [cytosol] + Sodium [extracellular space] | several | - | Slc9a4 or Slc9a1 or Slc9a3 or Slc9a2 or Slc9a5 | -
Sodium/ammonium proton antiporter | Sodium [cytosol] + Ammonium [extracellular space] <=> Ammonium [cytosol] + Sodium [extracellular space] | several | - | Slc9a1 or Slc9a3 or Slc9a2 | -
Nicotinamide acid uptake | Nicotinamide [extracellular space] => Nicotinamide [cytosol] | several | - | - | -
Ammonia transport via proton antiport | Ammonium [cytosol] + H+ [extracellular space] <=> H+ [cytosol] + Ammonium [extracellular space] | several | - | Rhbg or Rhag | -
Xenobiotic transport | Nifedipine c [extracellular space] <=> Nifedipine c [cytosol] | several | - | - | -
NO transport (diffusion) | Nitric oxide [extracellular space] <=> Nitric oxide [cytosol] | several | - | - | -
Xenobiotic transport | Naphthalene [extracellular space] <=> Naphthalene [cytosol] | several | - | - | -
Norepinephrine sulfate transport (diffusion) | Sulfate derivative of norepinephrine [cytosol] => Sulfate derivative of norepinephrine [extracellular space] | several | - | - | -
Superoxide anion transport via diffusion (extracellular) | Superoxide anion [cytosol] <=> Superoxide anion [extracellular space] | several | - | - | -
O2 transport  diffusion | O2 [extracellular space] <=> O2 [cytosol] | several | - | - | -
Oagd3 hs transport | 9-O-Acetylated GD3 (homo sapiens) [cytosol] <=> 9-O-Acetylated GD3 (homo sapiens) [extracellular space] | several | - | - | -
Oagt3 hs transport | 9-O-Acetylated GT3 (homo sapiens) [cytosol] <=> 9-O-Acetylated GT3 (homo sapiens) [extracellular space] | several | - | - | -
Octanoate transport via diffusion | Octanoate (n-C8:0) [extracellular space] <=> Octanoate (n-C8:0) [cytosol] | several | - | - | -
Xenobiotic transport | Omeprazole c [extracellular space] <=> Omeprazole c [cytosol] | several | - | - | -
Xenobiotic transport | Naphthalene epoxide [extracellular space] <=> Naphthalene epoxide [cytosol] | several | - | - | -
Ornithine transport via diffusion | Ornithine [extracellular space] => Ornithine [cytosol] | several | - | Slc7a2 or Slc7a1 or Slc7a3 | -
1-Alkyl 2-Acteylglycerol 3-Phosphocholine Transport, Vescicular | 1-alkyl 2-acteylglycerol 3-phosphocholine (homo sapiens) [extracellular space] <=> 1-alkyl 2-acteylglycerol 3-phosphocholine (homo sapiens) [cytosol] | several | - | - | -
Phosphatidylcholine transporter | ATP C10H12N5O13P3 [cytosol] + H2O [cytosol] + Phosphatidylcholine (homo sapiens) [cytosol] <=> ADP C10H12N5O10P2 [cytosol] + H+ [cytosol] + Phosphate [cytosol] + Phosphatidylcholine (homo sapiens) [extracellular space] | several | - | Abcb4 or Abcb4 or Abcb4 | -
Phosphatidylethanolamine flippase | ATP C10H12N5O13P3 [cytosol] + H2O [cytosol] + Phosphatidylethanolamine (homo sapiens) [extracellular space] => ADP C10H12N5O10P2 [cytosol] + H+ [cytosol] + Phosphatidylethanolamine (homo sapiens) [cytosol] + Phosphate [cytosol] | several | - | Atp8a1 or Atp10a | -
Phosphatidylethanolamine Transport | Phosphatidylethanolamine (homo sapiens) [extracellular space] <=> Phosphatidylethanolamine (homo sapiens) [cytosol] | several | - | - | -
Xenobiotic transport | Perillyl alcohol [extracellular space] <=> Perillyl alcohol [cytosol] | several | - | - | -
Phosphatidylglycerol Transport | Phosphatidylglycerol (homo sapiens) [extracellular space] <=> Phosphatidylglycerol (homo sapiens) [cytosol] | several | - | - | -
PHEACGLN extracellular transport via diffusion | Alpha-N-Phenylacetyl-L-glutamine [cytosol] <=> Alpha-N-Phenylacetyl-L-glutamine [extracellular space] | several | - | - | -
Heme transport | Protoheme C34H30FeN4O4 [extracellular space] => Protoheme C34H30FeN4O4 [cytosol] | several | - | Slc46a1 | -
L-phenylalanine transport in via sodium symport | Sodium [extracellular space] + L-Phenylalanine [extracellular space] => Sodium [cytosol] + L-Phenylalanine [cytosol] | several | - | Slc38a2 or Slc7a3 or Slc6a14 or Slc7a2 or Slc38a1 or Slc7a1 or Slc38a4 | -
Phylloquinone transport | ATP C10H12N5O13P3 [cytosol] + H2O [cytosol] + Phylloquinone [extracellular space] => ADP C10H12N5O10P2 [cytosol] + H+ [cytosol] + Phylloquinone [cytosol] + Phosphate [cytosol] | several | - | - | -
Fatty acid transport via diffusion | Phytanic acid [extracellular space] <=> Phytanic acid [cytosol] | several | - | - | -
Phosphate transport in/out via three Na+ symporter | 3 Sodium [extracellular space] + Phosphate [extracellular space] <=> 3 Sodium [cytosol] + Phosphate [cytosol] | several | - | Slc34a1 or Slc34a2 | -
Phosphate transport in/out via three Na+ symporter | 3 Sodium [extracellular space] + Phosphate [extracellular space] => 3 Sodium [cytosol] + Phosphate [cytosol] | several | - | Slc17a4 or Slc17a3 or Slc17a1 | -
Phosphate transport in/out via Na+ symporter | 1.5 Sodium [extracellular space] + Phosphate [extracellular space] <=> 1.5 Sodium [cytosol] + Phosphate [cytosol] | several | - | Slc20a1 or Slc20a2 | -
Phosphate transport in/out via two Na+ symporter | 2 Sodium [extracellular space] + Phosphate [extracellular space] <=> 2 Sodium [cytosol] + Phosphate [cytosol] | several | - | Slc34a3 | -
Pantothenate sodium symporter  II | ATP C10H12N5O13P3 [cytosol] + H2O [cytosol] + 2 Sodium [extracellular space] + (R)-Pantothenate [extracellular space] => ADP C10H12N5O10P2 [cytosol] + H+ [cytosol] + 2 Sodium [cytosol] + Phosphate [cytosol] + (R)-Pantothenate [cytosol] | several | - | Slc5a6 | -
Propionate transport, diffusion | Propionate (n-C3:0) [extracellular space] => Propionate (n-C3:0) [cytosol] | several | - | - | -
Progesterone transport | Prgstrn c [extracellular space] <=> Prgstrn c [cytosol] | several | - | - | -
D-proline reversible transport via proton symport | H+ [extracellular space] + D-Proline [extracellular space] <=> H+ [cytosol] + D-Proline [cytosol] | several | - | Slc36a1 | -
Prostaglandin uniport | Prostaglandin F2alpha [extracellular space] <=> Prostaglandin F2alpha [cytosol] | several | - | Slc22a2 or Slc22a2 or Slc22a1 | -
L proline reversible transport via proton symport | H+ [extracellular space] + L-Proline [extracellular space] <=> H+ [cytosol] + L-Proline [cytosol] | several | - | Slc36a1 | -
PROt4 LPAREN 2 RPAREN r | 2 Sodium [extracellular space] + L-Proline [extracellular space] <=> 2 Sodium [cytosol] + L-Proline [cytosol] | several | - | Slc6a7 | -
Na+/Proline-L symporter | Sodium [extracellular space] + L-Proline [extracellular space] => Sodium [cytosol] + L-Proline [cytosol] | several | - | Slc38a4 or Slc38a1 or Slc38a2 | -
Phosphatidylserine flippase | ATP C10H12N5O13P3 [cytosol] + H2O [cytosol] + Phosphatidylserine (homo sapiens) [extracellular space] => ADP C10H12N5O10P2 [cytosol] + H+ [cytosol] + Phosphate [cytosol] + Phosphatidylserine (homo sapiens) [cytosol] | several | - | Atp8a1 or Atp10a | -
Transport of Phosphatidylserine | Phosphatidylserine (homo sapiens) [extracellular space] <=> Phosphatidylserine (homo sapiens) [cytosol] | several | - | - | -
Fatty acid transport via diffusion | Pentadecanoate C150 C15H29O2 [extracellular space] <=> Pentadecanoate C150 C15H29O2 [cytosol] | several | - | - | -
Pyridoxamine transport via diffusion | Pyridoxamine [extracellular space] <=> Pyridoxamine [cytosol] | several | - | - | -
Pyridoxine transport via diffusion | Pyridoxine [extracellular space] <=> Pyridoxine [cytosol] | several | - | - | -
Pyridoxal transport via diffusion | Pyridoxal [extracellular space] <=> Pyridoxal [cytosol] | several | - | - | -
Pyruvate transport in via proton symport | H+ [extracellular space] + Pyruvate [extracellular space] <=> H+ [cytosol] + Pyruvate [cytosol] | several | - | Slc16a3 or Slc16a7 or Slc16a1 | -
Ribitol transport via passive diffusion | Ribitol [cytosol] => Ribitol [extracellular space] | several | - | - | -
Fatty acid retinol efflux | Fatty acid retinol [cytosol] => Fatty acid retinol [extracellular space] | several | - | - | -
Fatty acid retinol efflux (9-cis) | Fatty acid 9-cis-retinol [cytosol] => Fatty acid 9-cis-retinol [extracellular space] | several | - | - | -
Fatty acid retinol efflux (11-cis) | Fatty acid 11-cis-retinol [cytosol] => Fatty acid 11-cis-retinol [extracellular space] | several | - | - | -
Retinoyl glucuronide efflux | Retinoyl glucuronide [cytosol] => Retinoyl glucuronide [extracellular space] | several | - | - | -
Retinoic acid transport | Retinoate [cytosol] <=> Retinoate [extracellular space] | several | - | - | -
Retinol transport via faciliated diffusion | All-trans-Retinol [extracellular space] => All-trans-Retinol [cytosol] | several | - | - | -
Riboflavin transport (ATP dependent) | ATP C10H12N5O13P3 [cytosol] + H2O [cytosol] + Riboflavin C17H20N4O6 [extracellular space] => ADP C10H12N5O10P2 [cytosol] + H+ [cytosol] + Phosphate [cytosol] + Riboflavin C17H20N4O6 [cytosol] | several | - | - | -
D-ribose transport via diffusion | D-Ribose [extracellular space] <=> D-Ribose [cytosol] | several | - | - | -
Ribose transport in via proton symporter | H+ [extracellular space] + D-Ribose [extracellular space] => H+ [cytosol] + D-Ribose [cytosol] | several | - | - | -
RTOTAL2 transport | R total 2 position [extracellular space] <=> R total 2 position [cytosol] | several | - | - | -
RTOTAL3 transport | R total 3 position [extracellular space] <=> R total 3 position [cytosol] | several | - | - | -
RTOTAL transport | Rtotal c [extracellular space] <=> Rtotal c [cytosol] | several | - | - | -
S2l2fn2m2masn transport, Golgi to extracellular | PA6 [Golgi apparatus] => PA6 [extracellular space] | several | - | - | -
Sarcosine transport (extracellular to cytosol) | Sarcosine C3H7NO2 [extracellular space] => Sarcosine C3H7NO2 [cytosol] | several | - | - | -
Selenate transport via sodium symport | 3 Sodium [extracellular space] + Selenate [extracellular space] <=> 3 Sodium [cytosol] + Selenate [cytosol] | several | - | Slc13a1 | -
Sphingosylphosphorylcholine transport (diffusion) | Sphingosylphosphorylcholine (homo sapiens) [cytosol] <=> Sphingosylphosphorylcholine (homo sapiens) [extracellular space] | several | - | - | -
Sph1p transport | Sphinganine 1 phosphate C18H39NO5P [cytosol] <=> Sphinganine 1 phosphate C18H39NO5P [extracellular space] | several | - | - | -
Sphingosine-1-phosphate transport | Sphingosine 1-phosphate [cytosol] <=> Sphingosine 1-phosphate [extracellular space] | several | - | - | -
Fatty acid transport via diffusion | Stearidonic acid C18:4, n-3 [extracellular space] <=> Stearidonic acid C18:4, n-3 [cytosol] | several | - | - | -
Succinate transport via sodium symport | 2 Sodium [extracellular space] + Succinate [extracellular space] <=> 2 Sodium [cytosol] + Succinate [cytosol] | several | - | Slc13a2 | -
Succinate transport via sodium symport | 3 Sodium [extracellular space] + Succinate [extracellular space] <=> 3 Sodium [cytosol] + Succinate [cytosol] | several | - | Slc13a3 or Slc13a3 | -
D-tagatose uptake via diffusion | D-Tagatose [extracellular space] => D-Tagatose [cytosol] | several | - | - | -
Triacylglycerol Transport | Triacylglycerol (homo sapiens) [extracellular space] <=> Triacylglycerol (homo sapiens) [cytosol] | several | - | - | -
TAURt4 LPAREN 2 RPAREN r | 2 Sodium [extracellular space] + Taurine C2H7NO3S [extracellular space] <=> 2 Sodium [cytosol] + Taurine C2H7NO3S [cytosol] | several | - | Slc6a6 | -
Xenobiotic transport | Paclitaxel [extracellular space] <=> Paclitaxel [cytosol] | several | - | - | -
Thiocyanate transport via diffusion (cytosol to extracellular) | Thiocyanate [cytosol] => Thiocyanate [extracellular space] | several | - | - | -
Bile acid intracellular transport | Taurochenodeoxycholate [extracellular space] <=> Taurochenodeoxycholate [cytosol] | several | - | - | -
Fatty acid transport via diffusion | Tetracosahexaenoic acid, n-3 [extracellular space] <=> Tetracosahexaenoic acid, n-3 [cytosol] | several | - | - | -
Fatty acid transport via diffusion | Tetracosapentaenoic acid, n-3 [extracellular space] <=> Tetracosapentaenoic acid, n-3 [cytosol] | several | - | - | -
Fatty acid transport via diffusion | Tetracosapentaenoic acid, n-6 [extracellular space] <=> Tetracosapentaenoic acid, n-6 [cytosol] | several | - | - | -
Fatty acid transport via diffusion | Tetracosatetraenoic acid n-6 [extracellular space] <=> Tetracosatetraenoic acid n-6 [cytosol] | several | - | - | -
Thymidine transport in via sodium symport | Sodium [extracellular space] + Thymidine C10H14N2O5 [extracellular space] => Sodium [cytosol] + Thymidine C10H14N2O5 [cytosol] | several | - | Slc28a1 or Slc28a1 or Slc28a3 | -
Thymidine transport (1:2 Na/Thymd cotransport) | 2 Sodium [extracellular space] + Thymidine C10H14N2O5 [extracellular space] => 2 Sodium [cytosol] + Thymidine C10H14N2O5 [cytosol] | several | - | Slc28a3 | -
Thiamine transport in via proton  antiport | H+ [cytosol] + Thiamin [extracellular space] <=> Thiamin [cytosol] + H+ [extracellular space] | several | - | Slc19a3 or Slc19a2 | -
Thymd transport | Thymidine C10H14N2O5 [extracellular space] => Thymidine C10H14N2O5 [cytosol] | several | - | Slc29a2 or Slc29a1 | -
Thymine reversible transport via facilated diffusion | Thymine C5H6N2O2 [extracellular space] <=> Thymine C5H6N2O2 [cytosol] | several | - | Slc29a2 | -
T4 transport via facilitated diffusion | L-Thyroxine [extracellular space] <=> L-Thyroxine [cytosol] | several | - | Slc16a2 | -
Fatty acid transport via diffusion | Timnodonic acid C20:5, n-3 [extracellular space] <=> Timnodonic acid C20:5, n-3 [cytosol] | several | - | - | -
Xenobiotic transport | Tolbutamide c [extracellular space] <=> Tolbutamide c [cytosol] | several | - | - | -
Triiodothyronine sulfate transport (diffusion) | Triiodothyronine sulfate [cytosol] => Triiodothyronine sulfate [extracellular space] | several | - | - | -
T3 transport via facilitated diffusion | Triiodothyronine [extracellular space] <=> Triiodothyronine [cytosol] | several | - | Slc16a2 | -
L-tryptophan transport in via sodium symport | Sodium [extracellular space] + L-Tryptophan [extracellular space] => Sodium [cytosol] + L-Tryptophan [cytosol] | several | - | Slc6a14 | -
Glucuronidated compound transport | ATP C10H12N5O13P3 [cytosol] + H2O [cytosol] + Testosterone 3-glucosiduronic acid [cytosol] => ADP C10H12N5O10P2 [cytosol] + H+ [cytosol] + Phosphate [cytosol] + Testosterone 3-glucosiduronic acid [extracellular space] | several | - | Abcc1 | -
Sulfonated testosterone transport | Tststerones c [cytosol] <=> Tststerones c [extracellular space] | several | - | - | -
Testosterone transport | Tststerone c [extracellular space] <=> Tststerone c [cytosol] | several | - | - | -
Thiosulfate transport via sodium symport | 3 Sodium [extracellular space] + Thiosulfate [extracellular space] <=> 3 Sodium [cytosol] + Thiosulfate [cytosol] | several | - | Slc13a1 | -
Fatty acid transport | Tetradecanoate (n-C14:0) [extracellular space] => Tetradecanoate (n-C14:0) [cytosol] | several | - | - | -
Fatty acid transport | Tetradecanoate (n-C14:0) [extracellular space] <=> Tetradecanoate (n-C14:0) [cytosol] | several | - | - | -
Thromboxane A2 transport | Thromboxane A2 [extracellular space] <=> Thromboxane A2 [cytosol] | several | - | - | -
Tyramine O-sulfate transport (diffusion) | Tyramine O-sulfate [cytosol] => Tyramine O-sulfate [extracellular space] | several | - | - | -
L-tyrosine transport in via sodium symport | Sodium [extracellular space] + L-Tyrosine [extracellular space] => Sodium [cytosol] + L-Tyrosine [cytosol] | several | - | Slc6a14 | -
Urate export from cytosol | Urate C5H4N4O3 [cytosol] => Urate C5H4N4O3 [extracellular space] | several | - | - | -
Uracil transport via facilated diffusion | Uracil [extracellular space] <=> Uracil [cytosol] | several | - | Slc29a2 | -
Urea transport via facilitate diffusion | Urea CH4N2O [extracellular space] <=> Urea CH4N2O [cytosol] | several | - | Slc5a1 or Slc14a1 or Slc5a5 or Slc14a2 | -
Urea, water cotransport | H2O [extracellular space] + Urea CH4N2O [extracellular space] <=> H2O [cytosol] + Urea CH4N2O [cytosol] | several | - | Slc5a1 | -
Uridine facilated transport in cytosol | Uridine [extracellular space] <=> Uridine [cytosol] | several | - | Slc29a2 or Slc29a1 | -
Uridine transport in via sodium symport | Sodium [extracellular space] + Uridine [extracellular space] => Sodium [cytosol] + Uridine [cytosol] | several | - | Slc28a1 or Slc28a1 or Slc28a3 or Slc28a2 | -
Uridine transport in via sodium symport (1:2) | 2 Sodium [extracellular space] + Uridine [extracellular space] => 2 Sodium [cytosol] + Uridine [cytosol] | several | - | Slc28a3 | -
Fatty acid transport via diffusion | Vaccenic acid [extracellular space] <=> Vaccenic acid [cytosol] | several | - | - | -
L-valine transport in via sodium symport | Sodium [extracellular space] + L-Valine [extracellular space] => Sodium [cytosol] + L-Valine [cytosol] | several | - | Slc6a14 | -
L-valine transport via diffusion (extracellular to cytosol) | L-Valine [extracellular space] <=> L-Valine [cytosol] | several | - | Slc43a1 or Slc43a2 | -
Vitamin D2 release | Vitamin D2; ergocalciferol [cytosol] => Vitamin D2; ergocalciferol [extracellular space] | several | - | - | -
Xenobiotic transport | Omega hydroxy dodecanoate (n-C12:0) [extracellular space] <=> Omega hydroxy dodecanoate (n-C12:0) [cytosol] | several | - | - | -
Xenobiotic transport | Omega hydroxy hexadecanoate (n-C16:0) [extracellular space] <=> Omega hydroxy hexadecanoate (n-C16:0) [cytosol] | several | - | - | -
Omega hydroxy testosterone transport | W hydroxy testosterone; 19-Hydroxytestosterone [cytosol] <=> W hydroxy testosterone; 19-Hydroxytestosterone [extracellular space] | several | - | - | -
Xenobiotic transport | Omega hydroxy tetradecanoate (n-C14:0) [extracellular space] <=> Omega hydroxy tetradecanoate (n-C14:0) [cytosol] | several | - | - | -
Cholesterol ester transporter | Cholesterol ester (from FULLR2) [extracellular space] <=> Cholesterol ester (from FULLR2) [cytosol] | several | - | - | -
Cholesterol ester transporter | Cholesterol ester [extracellular space] <=> Cholesterol ester [cytosol] | several | - | - | -
24 trihydroxy cholesterol transport | 7-alpha,24(S)-Dihydroxycholesterol [cytosol] <=> 7-alpha,24(S)-Dihydroxycholesterol [extracellular space] | several | - | - | -
25 trihydroxy cholesterol transport | 7-alpha,25-Dihydroxycholesterol [cytosol] <=> 7-alpha,25-Dihydroxycholesterol [extracellular space] | several | - | - | -
27 trihydroxy cholesterol transport | 7-alpha,27-Dihydroxycholesterol [cytosol] <=> 7-alpha,27-Dihydroxycholesterol [extracellular space] | several | - | - | -
Xylitol transport via passive diffusion | Xylitol C5H12O5 [extracellular space] <=> Xylitol C5H12O5 [cytosol] | several | - | - | -
D xylose reversible transport | D-Xylose [extracellular space] <=> D-Xylose [cytosol] | several | - | Slc2a3 | -
Gamma-Tocopherol (Vit. E) transport | Gamma-Tocopherol [extracellular space] => Gamma-Tocopherol [cytosol] | several | - | - | -
25-hydroxyvitamin D2 transport from cytoplasm | 25-Hydroxyvitamin D2 [cytosol] => 25-Hydroxyvitamin D2 [extracellular space] | several | - | - | -
25-hydroxyvitamin D2 transport in cytoplasm | 25-Hydroxyvitamin D2 [extracellular space] => 25-Hydroxyvitamin D2 [cytosol] | several | - | - | -
25-hydroxyvitamin D3 transport from cytoplasm | 25-Hydroxyvitamin D3 [cytosol] => 25-Hydroxyvitamin D3 [extracellular space] | several | - | - | -
25-hydroxyvitamin D3 transport in cytoplasm | 25-Hydroxyvitamin D3 [extracellular space] => 25-Hydroxyvitamin D3 [cytosol] | several | - | - | -
4 aminobutyrate reversible transport in via proton symport | 4-Aminobutanoate [extracellular space] + H+ [extracellular space] <=> 4-Aminobutanoate [cytosol] + H+ [cytosol] | several | - | Slc36a1 | -
ABUTt4 LPAREN 2 RPAREN r | 4-Aminobutanoate [extracellular space] + 2 Sodium [extracellular space] <=> 4-Aminobutanoate [cytosol] + 2 Sodium [cytosol] | several | - | Slc6a1 or Slc6a11 or Slc6a13 or Slc6a12 | -
GABA secretion via secretory vesicle (ATP driven) | 3 4-Aminobutanoate [cytosol] + ATP C10H12N5O13P3 [cytosol] + H2O [cytosol] => ADP C10H12N5O10P2 [cytosol] + H+ [cytosol] + Phosphate [cytosol] + 3 4-Aminobutanoate [extracellular space] | several | - | Slc32a1 | -
Fatty acid transport via diffusion | Adrenic acid [extracellular space] <=> Adrenic acid [cytosol] | several | - | - | -
Fatty acid electroneutral transport | Adrenic acid [cytosol] + Sodium [cytosol] <=> Adrenic acid [extracellular space] + Sodium [extracellular space] | several | - | Slc27a5 or Slc27a2 | -
Fatty acid transport via diffusion | Arachidonic acid [extracellular space] <=> Arachidonic acid [cytosol] | several | - | - | -
Fatty acid electroneutral transport | Arachidonic acid [cytosol] + Sodium [cytosol] <=> Arachidonic acid [extracellular space] + Sodium [extracellular space] | several | - | Slc27a5 | -
Fatty acid transport via diffusion | Arachidic acid [extracellular space] <=> Arachidic acid [cytosol] | several | - | - | -
Fatty acid electroneutral transport | Arachidic acid [cytosol] + Sodium [cytosol] <=> Arachidic acid [extracellular space] + Sodium [extracellular space] | several | - | Slc27a5 | -
Cholate transport via sodium cotransport | Cholate c [extracellular space] + 2 Sodium [extracellular space] => Cholate c [cytosol] + 2 Sodium [cytosol] | several | - | Slc10a1 or Slc10a2 | -
ABC bile acid transporter | ATP C10H12N5O13P3 [cytosol] + Cholate c [cytosol] + H2O [cytosol] => ADP C10H12N5O10P2 [cytosol] + H+ [cytosol] + Phosphate [cytosol] + Cholate c [extracellular space] | several | - | Abcc3 or Abcb11 or Abcc3 or Abcc3 | -
L carnitine reversible transport | L-Carnitine [extracellular space] <=> L-Carnitine [cytosol] | several | - | Slc22a5 | -
L-carnitine outward transport (H+ antiport) | L-Carnitine [cytosol] + H+ [extracellular space] => H+ [cytosol] + L-Carnitine [extracellular space] | several | - | Slc22a4 | -
L carnitine reversible transport | L-Carnitine [extracellular space] => L-Carnitine [cytosol] | several | - | Slc22a4 | -
L-carnitine inward transport by Na+ symport | L-Carnitine [extracellular space] + Sodium [extracellular space] => L-Carnitine [cytosol] + Sodium [cytosol] | several | - | Slc22a5 | -
Fatty acid transport via diffusion | Cervonic acid, C22:6 n-3 [extracellular space] <=> Cervonic acid, C22:6 n-3 [cytosol] | several | - | - | -
Fatty acid electroneutral transport | Cervonic acid, C22:6 n-3 [cytosol] + Sodium [cytosol] <=> Cervonic acid, C22:6 n-3 [extracellular space] + Sodium [extracellular space] | several | - | Slc27a5 or Slc27a2 | -
Dopamine secretion via secretory vesicle (ATP driven) | 2 ATP C10H12N5O13P3 [cytosol] + 3 Dopamine [cytosol] + 2 H2O [cytosol] => 2 ADP C10H12N5O10P2 [cytosol] + 2 H+ [cytosol] + 2 Phosphate [cytosol] + 3 Dopamine [extracellular space] | several | - | Slc18a1 or Slc18a2 | -
DOPAt4 LPAREN 2 RPAREN r | Dopamine [extracellular space] + 2 Sodium [extracellular space] <=> Dopamine [cytosol] + 2 Sodium [cytosol] | several | - | Slc6a2 or Slc6a3 | -
Dopamine uniport | Dopamine [extracellular space] <=> Dopamine [cytosol] | several | - | Slc22a3 or Slc22a2 or Slc22a2 | -
Fatty acid electroneutral transport | Hexadecanoate (n-C16:0) [cytosol] + Sodium [cytosol] <=> Hexadecanoate (n-C16:0) [extracellular space] + Sodium [extracellular space] | several | - | Slc27a1 or Slc27a4 or Slc27a1 or Slc27a3 | -
Hexadecanoate  n C160  transport in via uniport | Hexadecanoate (n-C16:0) [extracellular space] <=> Hexadecanoate (n-C16:0) [cytosol] | several | - | - | -
Fatty acid electroneutral transport | Sodium [cytosol] + Octadecenoate (n-C18:1) [cytosol] <=> Sodium [extracellular space] + Octadecenoate (n-C18:1) [extracellular space] | several | - | Slc27a1 or Slc27a1 | -
Octadecenoate  n C181  transport in via uniport | Octadecenoate (n-C18:1) [extracellular space] <=> Octadecenoate (n-C18:1) [cytosol] | several | - | - | -
Fatty acid electroneutral transport | Sodium [cytosol] + Octadecanoate (n-C18:0) [cytosol] <=> Sodium [extracellular space] + Octadecanoate (n-C18:0) [extracellular space] | several | - | Slc27a1 or Slc27a1 | -
Octadecanoate  n C180  transport in via uniport | Octadecanoate (n-C18:0) [extracellular space] <=> Octadecanoate (n-C18:0) [cytosol] | several | - | - | -
Fatty acid electroneutral transport | Lignoceric acid [cytosol] + Sodium [cytosol] <=> Lignoceric acid [extracellular space] + Sodium [extracellular space] | several | - | Slc27a5 or Slc27a2 | -
Fatty acid transport via diffusion | Lignoceric acid [extracellular space] <=> Lignoceric acid [cytosol] | several | - | - | -
Fatty acid electroneutral transport | Sodium [cytosol] + Nervonic acid [cytosol] <=> Sodium [extracellular space] + Nervonic acid [extracellular space] | several | - | Slc27a5 or Slc27a2 | -
Fatty acid transport via diffusion | Nervonic acid [extracellular space] <=> Nervonic acid [cytosol] | several | - | - | -
Glycocholate transport via sodium cotransport | Glycocholate [extracellular space] + 2 Sodium [extracellular space] => Glycocholate [cytosol] + 2 Sodium [cytosol] | several | - | Slc10a1 or Slc10a2 | -
ABC bile acid transporter | ATP C10H12N5O13P3 [cytosol] + Glycocholate [cytosol] + H2O [cytosol] => ADP C10H12N5O10P2 [cytosol] + H+ [cytosol] + Phosphate [cytosol] + Glycocholate [extracellular space] | several | - | Abcc3 or Abcb11 or Abcc3 or Abcc3 | -
Bile acid intracellular transport | Glycocholate [extracellular space] <=> Glycocholate [cytosol] | several | - | - | -
Histamine secretion via secretory vesicle (ATP driven) | 2 ATP C10H12N5O13P3 [cytosol] + 2 H2O [cytosol] + 3 Histamine extracellular [cytosol] => 2 ADP C10H12N5O10P2 [cytosol] + 2 H+ [cytosol] + 2 Phosphate [cytosol] + 3 Histamine extracellular [extracellular space] | several | - | Slc18a1 or Slc18a2 | -
Histamine uniport | Histamine extracellular [extracellular space] <=> Histamine extracellular [cytosol] | several | - | Slc22a3 or Slc22a2 or Slc22a2 | -
L-leucine transport in via sodium symport | L-Leucine [extracellular space] + Sodium [extracellular space] => L-Leucine [cytosol] + Sodium [cytosol] | several | - | Slc38a1 or Slc7a3 or Slc3a2 or Slc7a2 or Slc7a1 or Slc6a14 or Slc38a4 | -
L-leucine transport via diffusion | L-Leucine [extracellular space] <=> L-Leucine [cytosol] | several | - | Slc43a1 or Slc43a2 | -
Methionine/Leucine exchange (Met in) | L-Leucine [cytosol] + L-Methionine [extracellular space] => L-Methionine [cytosol] + L-Leucine [extracellular space] | several | - | Slc3a2 and Slc7a5 | -
Noradrenaline secretion via secretory vesicle (ATP driven) | 2 ATP C10H12N5O13P3 [cytosol] + 2 H2O [cytosol] + 3 Norepinephrine [cytosol] => 2 ADP C10H12N5O10P2 [cytosol] + 2 H+ [cytosol] + 2 Phosphate [cytosol] + 3 Norepinephrine [extracellular space] | several | - | Slc18a1 or Slc18a2 | -
NRPPHRt4 LPAREN 2 RPAREN r | 2 Sodium [extracellular space] + Norepinephrine [extracellular space] <=> 2 Sodium [cytosol] + Norepinephrine [cytosol] | several | - | Slc6a2 or Slc6a3 | -
Norepinephrine uniport | Norepinephrine [extracellular space] <=> Norepinephrine [cytosol] | several | - | Slc22a3 or Slc22a2 or Slc22a2 | -
Taurocholate transport via sodium cotransport | 2 Sodium [extracellular space] + Taurocholic acid C26H45NO7S [extracellular space] => 2 Sodium [cytosol] + Taurocholic acid C26H45NO7S [cytosol] | several | - | Slc10a1 or Slc10a2 | -
ABC bile acid transporter | ATP C10H12N5O13P3 [cytosol] + H2O [cytosol] + Taurocholic acid C26H45NO7S [cytosol] => ADP C10H12N5O10P2 [cytosol] + H+ [cytosol] + Phosphate [cytosol] + Taurocholic acid C26H45NO7S [extracellular space] | several | - | Abcc3 or Abcb11 or Abcc3 or Abcc3 | -
Bile acid intracellular transport | Taurocholic acid C26H45NO7S [extracellular space] <=> Taurocholic acid C26H45NO7S [cytosol] | several | - | - | -
Vitamin D3 release | Calciol; (+)-Vitamin D3 [cytosol] => Calciol; (+)-Vitamin D3 [extracellular space] | several | - | - | -
Vitamin D3 uptake | Calciol; (+)-Vitamin D3 [extracellular space] => Calciol; (+)-Vitamin D3 [cytosol] | several | - | - | -